Cardiolipin Biosynthesis CL(a-13:0/i-16:0/i-13:0/i-16:0)[rac] (SMP0513685)

Organism: Mus musculus
Category: Metabolite Pathway / Metabolic

Reactions among these elements
1. Dihydroxyacetone phosphate + NADH => Glycerol 3-phosphate + NAD; catalysed by Glycerol-3-phosphate dehydrogenase [NAD(+)], cytoplasmic (Gpd1)
2. Anteisotridecanoyl-CoA + Glycerol 3-phosphate => Coenzyme A + LysoPA(a-13:0/0:0); catalysed by Glycerol-3-phosphate acyltransferase
3. LysoPA(a-13:0/0:0) + Isohexadecanoyl-CoA => PA(a-13:0/i-16:0) + Coenzyme A; catalysed by 1-Acyl-sn-glycerol-3-phosphate acyltransferase epsilon
4. Cytidine triphosphate + PA(a-13:0/i-16:0) => Pyrophosphate + CDP-DG(a-13:0/i-16:0); catalysed by Phosphatidate cytidylyltransferase 2
5. CDP-DG(a-13:0/i-16:0) + Glycerol 3-phosphate => PGP(a-13:0/i-16:0) + Cytidine monophosphate; catalysed by CDP-diacylglycerol--glycerol-3-phosphate 3-phosphatidyltransferase, mitochondrial

Proteins
Glycerol-3-phosphate dehydrogenase [NAD(+)], cytoplasmic (Gpd1, P13707); Glycerol-3-phosphate dehydrogenase [NAD(+)], cytoplasmic (Gpd1, Q5DTS5); 1-Acyl-sn-glycerol-3-phosphate acyltransferase epsilon (Agpat5, Q9D1E8); 1-acyl-sn-glycerol-3-phosphate acyltransferase epsilon (Agpat5, Q8CGN6); Phosphatidate cytidylyltransferase 2 (Cds2, Q99L43); Phosphatidate cytidylyltransferase 2 (Cds2, Q6NSU1); CDP-diacylglycerol--glycerol-3-phosphate 3-phosphatidyltransferase, mitochondrial (Pgs1, Q8BHF7); CDP-diacylglycerol--glycerol-3-phosphate 3-phosphatidyltransferase, mitochondrial (Pgs1, Q8R4R7); Phosphatidylglycerophosphatase and protein-tyrosine phosphatase 1 (Ptpmt1, Q66GT5); Phosphatidylglycerophosphatase and protein-tyrosine phosphatase 1 (Ptpmt1, Q9D622); Glycerol-3-phosphate acyltransferase; Cardiolipin synthase

Genes in the diagram
Gpam, Crls1

Metabolites
Anteisotridecanoyl-CoA; CDP-DG(a-13:0/i-16:0); CDP-DG(i-13:0/i-16:0); Coenzyme A; Cytidine monophosphate; Cytidine triphosphate; Dihydroxyacetone phosphate; Glycerol 3-phosphate; Hydrogen Ion; Isohexadecanoyl-CoA; LysoPA(a-13:0/0:0); NAD; NADH; PA(a-13:0/i-16:0); PG(16:0/16:0); PGP(a-13:0/i-16:0); Phosphate; Pyrophosphate; Water

Description
Cardiolipin (CL) is an important component of the inner mitochondrial membrane where it constitutes about 20% of the total lipid composition. It is essential for the optimal function of numerous enzymes that are involved in mitochondrial energy metabolism (Wikipedia). Cardiolipin biosynthesis occurs mainly in the mitochondria, but there also exists an alternative synthesis route for CDP-diacylglycerol that takes place in the endoplasmic reticulum. This second route may supplement this pathway. All membrane-localized enzymes are coloured dark green in the image. First, dihydroxyacetone phosphate (or glycerone phosphate) from glycolysis is used by the cytosolic enzyme glycerol-3-phosphate dehydrogenase [NAD(+)] to synthesize sn-glycerol 3-phosphate. Second, the mitochondrial outer membrane enzyme glycerol-3-phosphate acyltransferase esterifies an acyl-group to the sn-1 position of sn-glycerol 3-phosphate to form 1-acyl-sn-glycerol 3-phosphate (lysophosphatidic acid or LPA). Third, the enzyme 1-acyl-sn-glycerol-3-phosphate acyltransferase converts LPA into phosphatidic acid (PA or 1,2-diacyl-sn-glycerol 3-phosphate) by esterifying an acyl-group to the sn-2 position of the glycerol backbone. PA is then transferred to the inner mitochondrial membrane to continue cardiolipin synthesis. Fourth, magnesium-dependent phosphatidate cytidylyltransferase catalyzes the conversion of PA into CDP-diacylglycerol. Fifth, CDP-diacylglycerol--glycerol-3-phosphate 3-phosphatidyltransferase synthesizes phosphatidylglycerophosphate (PGP). Sixth, phosphatidylglycerophosphatase and protein-tyrosine phosphatase dephosphorylates PGP to form phosphatidylglycerol (PG). Last, cardiolipin synthase catalyzes the synthesis of cardiolipin by transferring a phosphatidyl group from a second CDP-diacylglycerol to PG. It requires a divalent metal cation cofactor.

References
PMID 3027100, PMID 3755721, PMID 3015943, PMID 1721057, PMID 16682971, PMID 16141072